Folate metabolism in Alistipes nov ERR2221210
Subsystem of AGORA2 Alistipes nov ERR2221210, a genome-scale metabolic model of Alistipes nov ERR2221210, version 2.01. It holds 19 reactions and 12 genes.

1. alkaline phosphatase (Dihydroneopterin) (AKP1), EC 3.1.3.1
   7,8-dihydroneopterin 3-triphosphate(4-) + 3 H2O → Dihydroneopterin + 2 H+ + 3 phosphate  (cytosol)
   Genes: ERR2221210.contigs.RAST.CDS.889 or ERR2221210.contigs.RAST.CDS.338

2. dihydroneopterin aldolase (DHNPA), EC 4.1.2.25
   Dihydroneopterin → 2-Amino-4-hydroxy-6-hydroxymethyl-7,8-dihydropteridine + glycolaldehyde  (cytosol)
   Genes: ERR2221210.contigs.RAST.CDS.435

3. dihydropteroate synthase (DHPS), EC 2.5.1.15
   2-Amino-4-hydroxy-6-hydroxymethyl-7,8-dihydropteridine + 4-Aminobenzoate → Dihydropteroate + H2O  (cytosol)
   Genes: ERR2221210.contigs.RAST.CDS.1957

4. dihydrofolate synthase (DHFS), EC 6.3.2.12
   ATP + Dihydropteroate + L-glutamate → ADP + 7,8-Dihydrofolate + H+ + phosphate  (cytosol)
   Genes: ERR2221210.contigs.RAST.CDS.1221 and ERR2221210.contigs.RAST.CDS.1221

5. dihydrofolate reductase (DHFOR2), EC 1.5.1.3
   7,8-Dihydrofolate + NADP+ ⇌ Folate + NADPH  (cytosol)
   Genes: ERR2221210.contigs.RAST.CDS.1059

6. Dihydrofolate Reductase (DHFR), EC 1.5.1.3
   7,8-Dihydrofolate + H+ + NADPH ⇌ NADP+ + 5,6,7,8-Tetrahydrofolate  (cytosol)
   Genes: ERR2221210.contigs.RAST.CDS.1059

7. TetrahydrofolateL-glutamate gamma-ligase (ADP-forming) (FPGS_tm), EC 6.3.2.17
   ATP + L-glutamate + 5,6,7,8-Tetrahydrofolate → ADP + H+ + phosphate + Tetrahydrofolyl-[Glu](2)  (cytosol)
   Genes: ERR2221210.contigs.RAST.CDS.1221 and ERR2221210.contigs.RAST.CDS.1221

8. Glutamate formiminotransferase (EC 2.1.2.5) @ Glutamate formyltransferase (GLUFORT)
   5-Formiminotetrahydrofolate + L-glutamate ⇌ N-Formimidoyl-L-glutamate + H+ + 5,6,7,8-Tetrahydrofolate  (cytosol)
   Genes: ERR2221210.contigs.RAST.CDS.601

9. 2-amino-4-hydroxy-6-hydroxymethyldihydropteridine diphosphokinase (HPPK), EC 2.7.6.3
   2-Amino-4-hydroxy-6-hydroxymethyl-7,8-dihydropteridine + ATP → 2-Amino-4-hydroxy-6-hydroxymethyl-7,8-dihydropteridine diphosphate + AMP + H+  (cytosol)
   Genes: ERR2221210.contigs.RAST.CDS.1269

10. dihydropteroate synthase (FOLD3), EC 2.5.1.15
   2-Amino-4-hydroxy-6-hydroxymethyl-7,8-dihydropteridine diphosphate + 4-Aminobenzoate → Dihydropteroate + Diphosphate  (cytosol)
   Genes: ERR2221210.contigs.RAST.CDS.1957

11. 5-Formethyltetrahydrofolate Cyclo-Ligase (FTHFCL), EC 6.3.3.2
   5-formyltetrahydrofolate(2-) + ATP → ADP + 5,10-Methenyltetrahydrofolate + phosphate  (cytosol)
   Genes: ERR2221210.contigs.RAST.CDS.1078

12. Methenyltetrahydrofolate Cyclohydrolase (MTHFC), EC 3.5.4.9
   H2O + 5,10-Methenyltetrahydrofolate ⇌ 10-Formyltetrahydrofolate + H+  (cytosol)
   Genes: ERR2221210.contigs.RAST.CDS.1002 and ERR2221210.contigs.RAST.CDS.1002

13. Folylpolyglutamate Synthetase (10Fthf) (FPGS7), EC 6.3.2.17
   10-Formyltetrahydrofolate + ATP + 4 L-glutamate → 10-formyltetrahydrofolate-[Glu](5) + ADP + 3 H2O + H+ + phosphate  (cytosol)
   Genes: ERR2221210.contigs.RAST.CDS.1221 and ERR2221210.contigs.RAST.CDS.1221

14. Methylenetetrahydrofolate Dehydrogenase (NADP) (MTHFD), EC 1.5.1.5
   5,10-Methylenetetrahydrofolate + NADP+ ⇌ 5,10-Methenyltetrahydrofolate + NADPH  (cytosol)
   Genes: ERR2221210.contigs.RAST.CDS.1002 and ERR2221210.contigs.RAST.CDS.1002

15. methylenetetrahydrofolate reductase NADPH2 (METFR), EC 1.5.1.20
   5-Methyltetrahydrofolate + NADP+ ⇌ 2 H+ + 5,10-Methylenetetrahydrofolate + NADPH  (cytosol)
   Genes: ERR2221210.contigs.RAST.CDS.913

16. GTP 7, 8-8, 9-Dihydrolase (r0120), EC 3.5.4.16
   GTP + H2O → Formamidopyrimidine nucleoside triphosphate  (cytosol)
   Genes: ERR2221210.contigs.RAST.CDS.1360

17. Formamidopyrimidine Nucleoside Triphosphate 7, 8-8, 9-Dihydrolase (r0775), EC 3.5.4.16
   Formamidopyrimidine nucleoside triphosphate + H2O → 2,5-Diaminopyrimidine nucleoside triphosphate + Formate + H+  (cytosol)
   Genes: ERR2221210.contigs.RAST.CDS.1360

18. GTP 7, 8-8, 9-Dihydrolase (r0777), EC 3.5.4.16
   2,5-Diaminopyrimidine nucleoside triphosphate → 2,5-Diamino-6-(5-triphosphoryl-3,4-trihydroxy-2-oxopentyl)- amino-4-oxopyrimidine  (cytosol)
   Genes: ERR2221210.contigs.RAST.CDS.1360

19. 2-Amino-4-Hydroxy-6- (Erythro-1, 2, 3-Trihydroxypropyl) Dihydropteridine Triphosphate 7, 8-8, 9-Dihydrolase (r0708), EC 3.5.4.16
   7,8-dihydroneopterin 3-triphosphate(4-) + H2O → 2,5-Diamino-6-(5-triphosphoryl-3,4-trihydroxy-2-oxopentyl)- amino-4-oxopyrimidine  (cytosol)
   Genes: ERR2221210.contigs.RAST.CDS.1360